Path2Models BMID000000141073: Ascorbate and aldarate metabolism
Organism: Mycobacterium gilvum (strain PYR-GCK)
3 reactions and 7 genes.
The model assigns no subsystems; reactions are grouped by the KEGG pathway of their KEGG reaction, so a group may be only a fragment of its pathway. Arrows are two-way because the pipeline did not curate directions.

1. 2,5-dioxopentanoate:NADP+ 5-oxidoreductase (MNXR5727_i), EC 1.2.1.-, 1.2.1.26, 1.2.1.3
   H2O + NADP(+) + 2,5-dioxopentanoate ⇌ 2 H(+) + 2-oxoglutarate + NADPH  (intracellular)
   Genes: Mflv_0742 or Mflv_1600 or Mflv_1797 or Mflv_4799 or Mflv_4952

2. UDP-glucose:NAD+ 6-oxidoreductase (MNXR24865_i), EC 1.1.1.22
   H2O + UDP-D-glucose(2-) + 2 NAD(+) ⇌ 3 H(+) + 2 NADH(2-) + UDP-alpha-D-glucuronate(3-)  (intracellular)
   Genes: Mflv_0289 or MetaCyc_GHK8_289_MONOMER

3. D-Glucuronolactone:NAD+ oxidoreductase (MNXR31570_i), EC 1.2.1.3
   3 H(+) + NADH(2-) + D-glucarate ⇌ D-glucurono-6,3-lactone + 2 H2O + NAD(+)  (intracellular)
   Genes: Mflv_0742 or Mflv_1600 or Mflv_1797 or Mflv_4799 or Mflv_4952